# Caprolactam degradation - Acinetobacter sp. NCu2D-2
KEGG pathway aciu00930
Organism: Acinetobacter sp. NCu2D-2 (Prokaryotes > Bacteria > other Gammaproteobacteria > Acinetobacter)
Genes are placed on KEGG's reference pathway by orthology. The organism may not use every step.
Class: Metabolism > Xenobiotics biodegradation and metabolism

Reactions:
5-Carboxy-2-pentenoyl-CoA => (3S)-3-Hydroxyadipyl-CoA. 5-Carboxy-2-pentenoyl-CoA + H2O <=> (3S)-3-Hydroxyadipyl-CoA (R06942, EC 4.2.1.17). Catalysed by 3-hydroxyacyl-CoA dehydrogenase / enoyl-CoA hydratase / 3-hydroxybutyryl-CoA epimerase: A3K93_09585; 3-hydroxyacyl-CoA dehydrogenase / enoyl-CoA hydratase / 3-hydroxybutyryl-CoA epimerase / enoyl-CoA isomerase: A3K93_00660.
(3S)-3-Hydroxyadipyl-CoA => 3-Oxoadipyl-CoA. (3S)-3-Hydroxyadipyl-CoA + NAD+ <=> 3-Oxoadipyl-CoA + NADH + H+ (R06941, EC 1.1.1.35). Catalysed by 3-hydroxyacyl-CoA dehydrogenase / enoyl-CoA hydratase / 3-hydroxybutyryl-CoA epimerase: A3K93_09585; 3-hydroxyacyl-CoA dehydrogenase / enoyl-CoA hydratase / 3-hydroxybutyryl-CoA epimerase / enoyl-CoA isomerase: A3K93_00660.
Cyclohexane => Cyclohexanol. Cyclohexane + Oxygen + NADH + H+ <=> Cyclohexanol + NAD+ + H2O (R06945, EC 1.14.15.3). Catalysed by alkane 1-monooxygenase: A3K93_06205.
